378_genome (pavan-kumar-s/community_modelling): glucose and glucose-1-phosphate degradation
Organism: an organism or community that the file does not name
8 reactions and 2 genes.

1. ATP:D-glucose 6-phosphotransferase (rxn00216_c0), EC 2.7.1.1, 2.7.1.2
   D-Glucose + ATP -> H+ + ADP + D-glucose-6-phosphate  (cytosol)
   Genes: NODE_1_1059896_1061095

2. alpha-D-Glucose 1-phosphate 1,6-phosphomutase (rxn00704_c0), EC 5.4.2.2, 2.7.5.1
   Glucose-1-phosphate <-> D-glucose-6-phosphate  (cytosol)
   Genes: NODE_1_2227011_2228522

3. D-Ribose 1,5-phosphomutase (rxn00778_c0), EC 5.4.2.2, 2.7.5.1
   Ribose 1-phosphate <-> ribose-5-phosphate  (cytosol)
   Genes: NODE_1_2227011_2228522

4. ATP:beta-D-glucose 6-phosphotransferase (rxn01169_c0), EC 2.7.1.1, 2.7.1.2
   beta-D-Glucose + ATP -> H+ + ADP + beta-D-Glucose 6-phosphate  (cytosol)
   Genes: NODE_1_1059896_1061095

5. alpha-D-glucose 1,6-phosphomutase (rxn12204_c0), EC 5.4.2.2, 2.7.5.1
   Glucose-1-phosphate <-> beta-D-Glucose 6-phosphate  (cytosol)
   Genes: NODE_1_2227011_2228522

6. alpha-D-Hexose 1-phosphate 1,6-phosphomutase (rxn02379_c0), EC 5.4.2.2, 2.7.5.1
   alpha-D-Hexose 1-phosphate <-> alpha-D-Hexose 6-phosphate  (cytosol)
   Genes: NODE_1_2227011_2228522

7. D-Ribose 1,5-phosphomutase (rxn15115_c0), EC 5.4.2.2, 2.7.5.1
   Ribose 1-phosphate <-> alpha-D-Ribose 5-phosphate  (cytosol)
   Genes: NODE_1_2227011_2228522

8. ATP:alpha-D-glucose 6-phosphotransferase (rxn15249_c0), EC 2.7.1.1, 2.7.1.2
   ATP + ALPHA-D-GLUCOSE -> H+ + ADP + 6-O-phosphonato-alpha-D-glucopyranose  (cytosol)
   Genes: NODE_1_1059896_1061095